bin38.mdl (vicru93/Community-scale-metabolic-modelling-in-AD): Vitamin B6 metabolism
Organism: an organism or community that the file does not name
3 reactions and 4 genes.
The model file names no subsystems; reactions are grouped by the subsystem or pathway that their identifiers have in BiGG, VMH, KEGG or MetaCyc, so a group may be only a fragment of its pathway.

1. NAD-dependent threonine 4-phosphate dehydrogenase (rxn03951_c0), EC 1.1.1.262
   NAD + 4-(Phosphonooxy)-threonine <-> NADH + H+ + 2-Amino-3-oxo-4-phosphonooxybutyrate  (cytosol)
   Genes: bin38.fa_assembly.RAST.CDS.1729_mRNA and bin38.fa_assembly.RAST.CDS.1729

2. O-Phospho-4-hydroxy-L-threonine phospho-lyase (adding water) (rxn03446_c0), EC 4.2.3.1
   H2O + 4-(Phosphonooxy)-threonine -> Phosphate + 4-Hydroxy-L-threonine  (cytosol)
   Genes: bin38.fa_assembly.RAST.CDS.1683 and bin38.fa_assembly.RAST.CDS.1683_mRNA

3. Pyridoxal 5-phosphate synthase (rxn05144_c0)
   L-Glutamine + Glyceraldehyde3-phosphate + D-Ribulose5-phosphate -> 3 H2O + Phosphate + Pyridoxal phosphate + L-Glutamate + H+  (cytosol)